Purine conversions in an organism or community that the file does not name
Subsystem of TBepi2057Balanced (celawson87/reverseEcology), a genome-scale metabolic model of an organism or community that the file does not name. It holds 6 reactions and 6 genes.

1. GMP:pyrophosphate phosphoribosyltransferase, EC 2.4.2.7, 2.4.2.8, 2.4.2.22
   PPi + GMP => Guanine + PRPP  (cytoplasm)
   Genes: kb|g.250088.CDS.439

2. ATP:adenosine 5'-phosphotransferase, EC 2.7.1.20, 2.7.1.74
   ATP + Adenosine <=> ADP + AMP  (cytoplasm)
   Genes: kb|g.250088.CDS.559

3. IMP:pyrophosphate phosphoribosyltransferase, EC 2.4.2.8
   PPi + IMP => PRPP + HYXN  (cytoplasm)
   Genes: kb|g.250088.CDS.439

4. IMP:NAD+ oxidoreductase, EC 1.1.1.205
   H2O + NAD + IMP <=> H+ + NADH + XMP  (cytoplasm)
   Genes: kb|g.250088.CDS.893 or kb|g.250088.CDS.729 or kb|g.250088.CDS.892

5. XMP:pyrophosphate phosphoribosyltransferase, EC 2.4.2.22, 2.4.2.8
   PPi + XMP => XAN + PRPP  (cytoplasm)
   Genes: kb|g.250088.CDS.439

6. dGTP triphosphohydrolase, EC 3.1.5.1
   H2O + dGTP <=> H+ + Deoxyguanosine + Triphosphate  (cytoplasm)
   Genes: kb|g.250088.CDS.329